# De Novo Triacylglycerol Biosynthesis TG(20:0/12:0/a-13:0) (SMP0109085, PW110128)

Organism: Bos taurus
Category: Metabolic
Propagated by homology from PW034520

## Reactions and transport
1. NADH + Dihydroxyacetone phosphate + Hydrogen Ion => NAD + Glycerol 3-phosphate; enzyme: Glycerol-3-phosphate dehydrogenase [NAD(+)], cytoplasmic (GPD1)
2. Eicosanoyl-CoA + Glycerol 3-phosphate => Coenzyme A + LPA(20:0/0:0); enzyme: Dihydroxyacetone phosphate acyltransferase (GNPAT)
3. Transport: LPA(20:0/0:0) [Mitochondrial Outer Membrane] => LPA(20:0/0:0) [Endoplasmic Reticulum Membrane]
4. LPA(20:0/0:0) + Lauroyl-CoA => Coenzyme A + PA(20:0/12:0); enzyme: 1-acyl-sn-glycerol-3-phosphate acyltransferase alpha (AGPAT1)
5. Water + PA(20:0/12:0) => DG(20:0/12:0/0:0) + Phosphate; enzyme: Lipin 1 (LPIN1)
6. Anteisotridecanoyl-CoA + DG(20:0/12:0/0:0) => Coenzyme A + TG(20:0/12:0/a-13:0); enzyme: Diacylglycerol O-acyltransferase 1 (DGAT1)

## Linked pathways
Glycolysis via Dihydroxyacetone phosphate

## Proteins
Glycerol-3-phosphate dehydrogenase [NAD(+)], cytoplasmic (GPD1, Q5EA88); Dihydroxyacetone phosphate acyltransferase (GNPAT, A4IF87); Lipin 1 (LPIN1, E1BPE8); Diacylglycerol O-acyltransferase 1 (DGAT1, Q8MK44); 1-acyl-sn-glycerol-3-phosphate acyltransferase alpha (AGPAT1, Q95JH2)

## Metabolites
Anteisotridecanoyl-CoA; Coenzyme A; DG(20:0/12:0/0:0); Dihydroxyacetone phosphate; Eicosanoyl-CoA; Glycerol 3-phosphate; Hydrogen Ion; LPA(20:0/0:0); Lauroyl-CoA; NAD; NADH; PA(20:0/12:0); Phosphate; TG(20:0/12:0/a-13:0); Water

## Summary
A triglyceride (TG, triacylglycerol, TAG, or triacylglyceride) is an ester derived from glycerol and three fatty acids. Triglycerides are the main constituents of body fat in humans and other animals, as well as vegetable fat. They are also present in the blood to enable the bidirectional transference of adipose fat and blood glucose from the liver, and are a major component of human skin oils (Wikipedia). De novo biosynthesis of triglycerides is also known as the phosphatidic acid pathway, and it is mainly associated with the liver and adipose tissue. All membrane-localized enzymes are coloured dark green in the image. First, dihydroxyacetone phosphate (or glycerone phosphate) from glycolysis is used by the cytosolic enzyme glycerol-3-phosphate dehydrogenase [NAD(+)] to synthesize sn-glycerol 3-phosphate. Second, the mitochondrial outer membrane enzyme glycerol-3-phosphate acyltransferase esterifies an acyl-group to the sn-1 position of sn-glycerol 3-phosphate to form 1-acyl-sn-glycerol 3-phosphate (lysophosphatidic acid or LPA). The next three steps are localized to the endoplasmic reticulum membrane. The enzyme 1-acyl-sn-glycerol-3-phosphate acyltransferase converts LPA into phosphatidic acid (1,2-diacyl-sn-glycerol 3-phosphate) by esterifying an acyl-group to the sn-2 position of the glycerol backbone. Next, magnesium-dependent phosphatidate phosphatase catalyzes the conversion of phosphatidic acid into diacylglycerol. Last, the enzyme diacylglycerol O-acyltransferase synthesizes triacylglycerol from diacylglycerol and a fatty acyl-CoA.

## References
PMID 8944226